SRR9206269.asm1 (Gibbons-Lab/2021_microbiome_course_data): Alginate biosynthesis
Organism: an organism or community that the file does not name
4 reactions and 2 genes.
The model file names no subsystems; reactions are grouped by the subsystem or pathway that their identifiers have in BiGG, VMH, KEGG or MetaCyc, so a group may be only a fragment of its pathway.

- GDP-D-mannose + H2O + 2 NAD+ → GDP D mannuronate + 3 H+ + 2 NADH in the cytosol. GDP mannose 6 dehydrogenase, encoded by k141_4_50.
- 5 GDP D mannuronate [cytosol] + H2O [cytosol] → 5 GDP [cytosol] + 5 H+ [periplasm] + Prealginate KT2440 beta 1 4 linked copolymers of beta D mannuronic acid 5 units [periplasm]. Prealginate biosynthesis from KT2440, no gene assigned.
- 5 Acetyl-CoA [cytosol] + Prealginate KT2440 beta 1 4 linked copolymers of beta D mannuronic acid 5 units [periplasm] → Alginate 5 units of D mannuronate completelly acetylated [periplasm] + 5 CoA [cytosol]. O Acetylation of Alginate  5 units   acetyl coa dependent, encoded by k141_75_106.
- Alginate 5 units of D mannuronate completelly acetylated [periplasm] → Alginate 5 units of D mannuronate completelly acetylated [extracellular space]. Alginate secretion  AlgE dependent, no gene assigned.

Genes: k141_75_106, k141_4_50